One subsystem of blankName (MetNetComp/sbml2escher), a genome-scale metabolic model of Homo sapiens: 93 reactions and 101 genes.

- 5-pp-inspP5 + H2O => H+ + myo-inositol-hexakisphosphate + Pi in the nucleus. 5-Diphosphoinositol pentakisphosphate diphosphohydrolase (EC 2.7.4.21), encoded by IP6K2 or PPIP5K2 or IP6K3 or PPIP5K1 or IP6K1. Rhea 22384; KEGG R05779; MetaNetX MNXR103044.
- 1D-myo-inositol-1,3,4,6-tetrakisphosphate + ATP => 1D-myo-inositol-1,3,4,5,6-pentakisphosphate + ADP + H+ in the nucleus. ATP:1D-myo-inositol-1,3,4,6-tetrakisphosphate 5-phosphotransferase (EC 2.7.1.151), encoded by IPMK. Rhea 12717; KEGG R03478; MetaNetX MNXR100888.
- 1D-myo-inositol-bisdiphosphate-tetrakisphosphate + 2 H2O => 1D-myo-inositol-1,3,4,5,6-pentakisphosphate + H+ + Pi + PPi in the nucleus. MAR08836 (EC 2.7.4.21), encoded by IP6K2 or PPIP5K2 or IP6K3 or PPIP5K1 or IP6K1. MetaNetX MNXR101556.
- ATP + 1-phosphatidyl-1D-myo-inositol-4-phosphate => ADP + H+ + 1-phosphatidyl-1D-myo-inositol-3,4-bisphosphate in the endoplasmic reticulum. Phosphatidylinositol 4-Phosphate 3-Kinase, Endoplasmic Reticulum (EC 2.7.1.68), encoded by PIK3C2B. PMID 9830063. MetaNetX MNXR102746.
- H2O + PI pool => 1,2-diacylglycerol-LD-PI pool + H+ + inositol-1-phosphate in the cytosol. MAR00663 (EC 3.1.4.11), encoded by PLCB4 or PLCH1 or PLCD4 or PLCG1 or PLCB2 or PLCE1 or PLCZ1 or PLCH2 or PLCB3 or PLCD3 or PLCB1 or PLCD1 or PLCG2 or PLCXD2. PMID 11509606, 7356635. MetaNetX MNXR102851.
- inositol-1-phosphate => glucose-6-phosphate in the cytosol. MAR04308 (EC 5.5.1.4), encoded by ISYNA1. PMID 12941308. KEGG R00840; MetaNetX MNXR101571.
- glucose-6-phosphate => 1D-myo-inositol-3-phosphate in the cytosol. 1D-myo-inositol-3-phosphate lyase (isomerizing) (EC 5.5.1.4), encoded by ISYNA1. Rhea 10716; KEGG R07324; MetaNetX MNXR101575.
- 1D-myo-inositol-3-phosphate + H2O => inositol + Pi in the cytosol. 1D-myo-inositol 3-phosphate phosphohydrolase (EC 3.1.3.25), encoded by BPNT2 or IMPA1 or IMPA2. Rhea 30739; KEGG R01187; MetaNetX MNXR101574.
- inositol + O2 => glucuronate + H+ + H2O in the cytosol. myo-Inositol:oxygen oxidoreductase (EC 1.13.99.1), encoded by MIOX. PMID 15504367, 2226462, 6822903. Rhea 23697, 23696; KEGG R01184; MetaNetX MNXR100839.
- H2O + inositol-1-phosphate => inositol + Pi in the cytosol. 1D-myo-inositol 1-phosphate phosphohydrolase (EC 3.1.3.25), encoded by BPNT2 or IMPA1 or IMPA2. PMID 1319157, 2829849, 2906139, 2999094. Rhea 27670; KEGG R01185; MetaNetX MNXR101570.
- ATP + PI pool => 1-phosphatidyl-1D-myo-inositol-3-phosphate + ADP + H+ in the cytosol. ATP:1-phosphatidyl-1D-myo-inositol 3-phosphotransferase (EC 2.7.1.137), encoded by PIK3C3. Rhea 12709; KEGG R03362.
- 1-phosphatidyl-1D-myo-inositol-3-phosphate + H2O => PI pool + Pi in the cytosol. 1-Phosphatidyl-1D-myo-inositol 3-phosphate 3-phosphohydrolase (EC 3.1.3.64), encoded by MTMR12 or MTM1. PMID 7556092. Rhea 12316; KEGG R03363; MetaNetX MNXR102704.
- ATP + PI pool => 1-phosphatidyl-1D-myo-inositol-4-phosphate + ADP + H+ in the cytosol. ATP:1-Phosphatidyl-1D-myo-inositol 4-phosphotransferase (EC 2.7.1.67), encoded by PI4K2B or PI4KB or PI4K2A or PI4KA. PMID 7556092. Rhea 19877; KEGG R03361; MetaNetX MNXR102763, MNXR102843.
- 1-phosphatidyl-1D-myo-inositol-4-phosphate + H2O => PI pool + Pi in the cytosol. ATP:1-Phosphatidyl-1D-myo-inositol 4-phosphotransferase (EC 3.1.3.-), encoded by MTMR7 or PHPT1 or MTMR1 or MTMR2 or MTMR8 or TNS2 or NT5DC3 or FIG4 or NT5C or SGPP1 or CTDSPL2 or PTPRQ or MTMR6 or DUSP11 or SGPP2 or MTMR14 or INPPL1 or PMPCA or INPP5F or NT5M or PLPP6 or SACM1L or MDP1. PMID 7556092. Rhea 19877; KEGG R03361; MetaNetX MNXR102763, MNXR102843.
- ATP + PI pool => 1-phosphatidyl-1D-myo-inositol-5-phosphate + ADP + H+ in the cytosol. MAR06579 (EC 2.7.1.68), encoded by PIP5K1B or PIP5K1A or PIP5KL1 or PIP5K1C. PMID 9211928, 10231032, 11493657, 10358929.
- 1-phosphatidyl-1D-myo-inositol-5-phosphate + ATP => ADP + H+ + phosphatidylinositol-4,5-bisphosphate in the cytosol. ATP:1-phosphatidyl-1D-myo-inositol-5-phosphate 4-phosphotransferase (EC 2.7.1.149), encoded by PIP4K2A or PIP4K2C or PIP4K2B. PMID 9356448, 7567999, 11756679, 9295334, 7567999, 11756679, 9356448, 7556092. Rhea 12280; KEGG R05803; MetaNetX MNXR102819.
- H2O + phosphatidylinositol-4,5-bisphosphate => 1-phosphatidyl-1D-myo-inositol-4-phosphate + Pi in the cytosol. Phosphatidyl-myo-inositol-4,5-bisphosphate 4-phosphohydrolase (EC 3.1.3.36), encoded by SYNJ2 or OCRL or INPP5E or SYNJ1 or INPP5B. Rhea 22764; KEGG R04404; MetaNetX MNXR102726.
- 1-phosphatidyl-1D-myo-inositol-4-phosphate + ATP => 1-phosphatidyl-1D-myo-inositol-3,4-bisphosphate + ADP + H+ in the cytosol. ATP:1-phosphatidyl-1D-myo-inositol-4-phosphate 3-phosphotransferase (EC 2.7.1.154), encoded by (PIK3C2A and PIK3C2B) or PIK3C2G or PIK3R5. Rhea 18373; KEGG R05795; MetaNetX MNXR102762.
- 1-phosphatidyl-1D-myo-inositol-3,4-bisphosphate + H2O => 1-phosphatidyl-1D-myo-inositol-3-phosphate + Pi in the cytosol. 1-phosphatidyl-1D-myo-inositol-3,4-bisphosphate 4-phosphohydrolase (EC 3.1.3.66), encoded by INPP4A or INPP4B. Rhea 17193; KEGG R07299; MetaNetX MNXR102682.
- 1-phosphatidyl-1D-myo-inositol-3-phosphate + ATP => 1-phosphatidyl-myo-inositol-3,5-bisphosphate + ADP + H+ in the cytosol. ATP:1-phosphatidyl-1D-myo-inositol-3-phosphate 5-phosphotransferase (EC 2.7.1.150), encoded by PIKFYVE. PMID 9211928, 10231032, 11493657, 10358929. Rhea 13609; KEGG R05802; MetaNetX MNXR102711.
- 1-phosphatidyl-myo-inositol-3,5-bisphosphate + H2O => 1-phosphatidyl-1D-myo-inositol-3-phosphate + Pi in the cytosol. MAR06545 (EC 3.1.3.-), encoded by MTMR7 or PHPT1 or MTMR1 or MTMR2 or MTMR8 or TNS2 or NT5DC3 or FIG4 or NT5C or SGPP1 or CTDSPL2 or PTPRQ or MTMR6 or DUSP11 or SGPP2 or MTMR14 or INPPL1 or PMPCA or INPP5F or ASB12 or NT5M or PLPP6 or SACM1L or MDP1.
- 1-phosphatidyl-1D-myo-inositol-3-phosphate + ATP => 1-phosphatidyl-1D-myo-inositol-3,4-bisphosphate + ADP + H+ in the cytosol. MAR08813 (EC 2.7.1.68), encoded by PIP5K1B or PIP5K1A or PIP5KL1 or PIP5K1C. MetaNetX MNXR102706.
- 1-phosphatidyl-1D-myo-inositol-3,4-bisphosphate + H2O => 1-phosphatidyl-1D-myo-inositol-4-phosphate + Pi in the cytosol. 1-Phosphatidyl-1D-myo-inositol 3,4-bisphosphate 3-phosphohydrolase (EC 3.1.3.67), encoded by TPTE2 or PTEN. KEGG R06875.
- 1-phosphatidyl-1D-myo-inositol-4-phosphate + ATP => ADP + H+ + phosphatidylinositol-4,5-bisphosphate in the cytosol. ATP:1-phosphatidyl-1D-myo-inositol-4-phosphate 5-phosphotransferase (EC 2.7.1.68), encoded by PIP5K1B or PIP5K1A or PIP5KL1 or PIP5K1C. Rhea 14425; KEGG R03469; MetaNetX MNXR102789.
- H2O + phosphatidylinositol-4,5-bisphosphate => 1-phosphatidyl-1D-myo-inositol-5-phosphate + Pi in the cytosol. 1-phosphatidyl-1D-myo-inositol-4,5-bisphosphate 4-phosphohydrolase (EC 3.1.3.78), encoded by PIP4P2 or PIP4P1. Rhea 25674; KEGG R08981.
- 1-phosphatidyl-1D-myo-inositol-5-phosphate + H2O => PI pool + Pi in the cytosol. MAR06583 (EC 3.1.3.67), encoded by TPTE2 or PTEN. PMID 7556092, 9367831.
- 1-phosphatidyl-1D-myo-inositol-5-phosphate + ATP => 1-phosphatidyl-myo-inositol-3,5-bisphosphate + ADP + H+ in the cytosol. MAR06587 (EC 2.7.1.137), encoded by PIK3C3. PMID 9211928, 9043658, 11493657, 10358929.
- 1-phosphatidyl-1D-myo-inositol-5-phosphate + ATP => ADP + H+ + phosphatidylinositol-3,5-bisphosphate in the cytosol. MAR08824 (EC 2.7.1.137), encoded by PIK3C3. MetaNetX MNXR102816.
- H2O + phosphatidylinositol-3,5-bisphosphate => 1-phosphatidyl-1D-myo-inositol-5-phosphate + Pi in the cytosol. MAR06591 (EC 3.1.3.-), encoded by MTMR7 or PHPT1 or MTMR1 or MTMR2 or MTMR8 or TNS2 or NT5DC3 or FIG4 or NT5C or SGPP1 or CTDSPL2 or PTPRQ or MTMR6 or DUSP11 or SGPP2 or MTMR14 or INPPL1 or PMPCA or INPP5F or NT5M or PLPP6 or SACM1L or MDP1. PMID 7556092. MetaNetX MNXR102702.
- ATP + phosphatidylinositol-3,5-bisphosphate => ADP + H+ + phosphatidylinositol-3,4,5-trisphosphate in the cytosol. MAR06595 (EC 2.7.1.68), encoded by PIP5K1B or PIP5K1A or PIP5KL1 or PIP5K1C. PMID 9211928, 10231032, 11493657, 10358929.
- H2O + phosphatidylinositol-3,4,5-trisphosphate => phosphatidylinositol-4,5-bisphosphate + Pi in the cytosol. Phosphatidylinositol-3,4,5-trisphosphate 3-phosphohydrolase (EC 3.1.3.67), encoded by TPTE2 or PTEN. Rhea 25017; KEGG R04513; MetaNetX MNXR102677.
- ATP + phosphatidylinositol-4,5-bisphosphate => ADP + H+ + phosphatidylinositol-3,4,5-trisphosphate in the cytosol. ATP:1-phosphatidyl-1D-myo-inositol-4,5-bisphosphate 3-phosphotransferase (EC 2.7.1.153), encoded by (PIK3CA and PIK3R1) or PIK3CB or PIK3R2 or PIK3CG or PIK3R3 or PIK3R5 or PIK3CD. Rhea 21292; KEGG R04545; MetaNetX MNXR102715.
- H2O + phosphatidylinositol-3,4,5-trisphosphate => 1-phosphatidyl-1D-myo-inositol-3,4-bisphosphate + Pi in the cytosol. 1-phosphatidyl-1D-myo-inositol-3,4,5-trisphosphate 5-phosphohydrolase (EC 3.1.3.-), encoded by MTMR7 or PHPT1 or MTMR1 or MTMR2 or MTMR8 or TNS2 or NT5DC3 or FIG4 or NT5C or SGPP1 or CTDSPL2 or PTPRQ or MTMR6 or DUSP11 or SGPP2 or MTMR14 or INPPL1 or PMPCA or INPP5F or ASB12 or NT5M or PLPP6 or SACM1L or MDP1. PMID 7556092. Rhea 25528; KEGG R09827.
- 1-phosphatidyl-1D-myo-inositol-3,4-bisphosphate + ATP => ADP + H+ + phosphatidylinositol-3,4,5-trisphosphate in the cytosol. MAR06592 (EC 2.7.1.68), encoded by PIP5K1B or PIP5K1A or PIP5KL1 or PIP5K1C. PMID 9211928, 10231032, 11493657, 10358929.
- H2O + phosphatidylinositol-3,4,5-trisphosphate => phosphatidylinositol-3,5-bisphosphate + Pi in the cytosol. MAR06558 (EC 3.1.3.67), encoded by TPTE2 or PTEN. PMID 7556092.
- H2O + phosphatidylinositol-4,5-bisphosphate => 1,2-diacylglycerol-LD-PI pool + D-myo-inositol-1,4,5-trisphosphate + H+ in the cytosol. 1-Phosphatidyl-1D-myo-inositol-4,5-bisphosphate inositoltrisphosphohydrolase (EC 3.1.4.11), encoded by PLCB4 or PLCH1 or PLCD4 or PLCG1 or PLCB2 or PLCE1 or PLCZ1 or PLCH2 or PLCB3 or PLCD3 or PLCB1 or PLCD1 or PLCG2 or PLCXD2. Rhea 33179; KEGG R03435; MetaNetX MNXR108168.
- D-myo-inositol-1,4,5-trisphosphate + H2O => 1D-myo-inositol-1,4-bisphosphate + Pi in the cytosol. D-myo-Inositol-1,4,5-trisphosphate 5-phosphohydrolase (EC 3.1.3.56), encoded by INPP5A or INPP5K or INPP5J. Rhea 19797; KEGG R03394; MetaNetX MNXR108142.
- 1D-myo-inositol-1,4-bisphosphate + H2O => 1D-myo-inositol-4-phosphate + Pi in the cytosol. D-myo-Inositol-1,4-bisphosphate 1-phosphohydrolase (EC 3.1.3.57), encoded by INPP1. Rhea 15553; KEGG R03393; MetaNetX MNXR108141.
- 1D-myo-inositol-4-phosphate + H2O => inositol + Pi in the cytosol. 1D-myo-inositol 4-phosphate phosphohydrolase (EC 3.1.3.25), encoded by BPNT2 or IMPA1 or IMPA2. Rhea 30735; KEGG R01186; MetaNetX MNXR101579.
- 1D-myo-inositol-1,4-bisphosphate + H2O => inositol-1-phosphate + Pi in the cytosol. MAR08806, no gene assigned. MetaNetX MNXR101567.
- ATP + D-myo-inositol-1,4,5-trisphosphate => 1D-myo-inositol-1,3,4,5-tetrakisphosphate + ADP + H+ in the cytosol. ATP:1D-myo-inositol-1,4,5-trisphosphate 3-phosphotransferase (EC 2.7.1.127), encoded by ITPKC or ITPKA or ITPKB. Rhea 11020; KEGG R03433; MetaNetX MNXR108166.
- 1D-myo-inositol-1,3,4,5-tetrakisphosphate + H2O => D-myo-inositol-1,4,5-trisphosphate + Pi in the cytosol. D-myo-Inositol 1,3,4,5-tetrakisphosphate 3-phosphohydrolase (EC 3.1.3.62), encoded by MINPP1. KEGG R03434; MetaNetX MNXR108167.
- ATP + D-myo-inositol-1,4,5-trisphosphate => 1D-myo-inositol-1,4,5,6-tetrakisphosphate + ADP + H+ in the cytosol. ATP:1D-myo-inositol-1,4,5-trisphosphate 6-phosphotransferase (EC 2.7.1.151), encoded by IPMK. Rhea 17717; KEGG R05800; MetaNetX MNXR109847.
- 1D-myo-inositol-1,4,5,6-tetrakisphosphate + ATP => 1D-myo-inositol-1,3,4,5,6-pentakisphosphate + ADP + H+ in the cytosol. ATP:1D-myo-inositol-1,4,5,6-tetrakisphosphate 3-phosphotransferase (EC 2.7.1.151), encoded by IPMK. Rhea 11856; KEGG R05801; MetaNetX MNXR109848.
- 1D-myo-inositol-1,3,4,5,6-pentakisphosphate + ADP + H+ <=> 1D-myo-inositol-3,4,5,6-tetrakisphosphate + ATP in the cytosol. ATP:1D-myo-inositol-3,4,5,6-tetrakisphosphate 1-phosphotransferase (EC 2.7.1.134), encoded by ITPK1. Rhea 12452; KEGG R03479; MetaNetX MNXR108201.
- 1D-myo-inositol-1,3,4,5,6-pentakisphosphate + ATP => ADP + H+ + myo-inositol-hexakisphosphate in the cytosol. ATP:1D-myo-inositol 1,3,4,5,6-pentakisphosphate 2-phosphotransferase (EC 2.7.1.158), encoded by IPPK. Rhea 20313; KEGG R05202; MetaNetX MNXR109392.
- ATP + myo-inositol-hexakisphosphate => 5-pp-inspP5 + ADP in the cytosol. ATP:1D-myo-inositol-hexakisphosphate 5-phosphotransferase (EC 2.7.4.21), encoded by IP6K2 or PPIP5K2 or IP6K3 or PPIP5K1 or IP6K1. KEGG R09087; MetaNetX MNXR101584.
- 5-pp-inspP5 + H2O => H+ + myo-inositol-hexakisphosphate + Pi in the cytosol. 5-Diphosphoinositol pentakisphosphate diphosphohydrolase (EC 3.6.1.52), encoded by NUDT10 or NUDT4 or NUDT11 or NUDT3. Rhea 22384; KEGG R05779; MetaNetX MNXR103044.
- 5-pp-inspP5 + ATP => 1D-myo-inositol-bisdiphosphate-tetrakisphosphate + ADP in the cytosol. ATP:1D-myo-inositol-5-diphosphate-pentakisphosphate phosphotransferase (EC 2.7.4.24), encoded by PPIP5K2 or PPIP5K1. Rhea 10276; KEGG R08964; MetaNetX MNXR112453.
- 1D-myo-inositol-bisdiphosphate-tetrakisphosphate + 2 H2O => 1D-myo-inositol-1,3,4,5,6-pentakisphosphate + H+ + Pi + PPi in the cytosol. MAR08835 (EC 2.7.4.21), encoded by IP6K2 or PPIP5K2 or IP6K3 or PPIP5K1 or IP6K1. MetaNetX MNXR101556.
- 1D-myo-inositol-1,3,4,5,6-pentakisphosphate + H2O => 1D-myo-inositol-1,4,5,6-tetrakisphosphate + Pi in the cytosol. MAR10067, encoded by IPMK.
- 1D-myo-inositol-1,4,5,6-tetrakisphosphate + H2O => D-myo-inositol-1,4,5-trisphosphate + Pi in the cytosol. MAR10068, no gene assigned.
- 1D-myo-inositol-1,3,4,5-tetrakisphosphate + H2O => 1D-myo-inositol-1,3,4-trisphosphate + Pi in the cytosol. D-myo-Inositol 1,3,4,5-tetrakisphosphate 5-phosphohydrolase (EC 3.1.3.56, 3.1.3.86), encoded by INPP5A or INPP5K or INPP5D or INPP5J. Rhea 11392; KEGG R03430; MetaNetX MNXR108164.
- 1D-myo-inositol-1,3,4-trisphosphate + ATP => 1D-myo-inositol-1,3,4,5-tetrakisphosphate + ADP + H+ in the cytosol. ATP:1D-myo-inositol-1,3,4-trisphosphate 5-phosphotransferase (EC 2.7.1.159), encoded by ITPK1. Rhea 13253; KEGG R03428; MetaNetX MNXR108162.
- 1D-myo-inositol-1,3,4-trisphosphate + ATP => 1D-myo-inositol-1,3,4,6-tetrakisphosphate + ADP + H+ in the cytosol. ATP:1D-myo-inositol-1,3,4-trisphosphate 6-phosphotransferase (EC 2.7.1.159), encoded by ITPK1. Rhea 20940; KEGG R03429; MetaNetX MNXR108163.
- 1D-myo-inositol-1,3,4,6-tetrakisphosphate + ATP => 1D-myo-inositol-1,3,4,5,6-pentakisphosphate + ADP + H+ in the cytosol. ATP:1D-myo-inositol-1,3,4,6-tetrakisphosphate 5-phosphotransferase (EC 2.7.1.140), encoded by IPMK. Rhea 12717; KEGG R03478; MetaNetX MNXR108200.
- 1D-myo-inositol-1,3,4-trisphosphate + H2O => 1D-myo-inositol-3,4-bisphosphate + Pi in the cytosol. D-myo-Inositol 1,3,4-trisphosphate 1-phosphohydrolase (EC 3.1.3.57), encoded by INPP1. Rhea 70319; KEGG R03427; MetaNetX MNXR108161.
- 1D-myo-inositol-3,4-bisphosphate + H2O => 1D-myo-inositol-3-phosphate + Pi in the cytosol. D-myo-Inositol-3,4-bisphosphate 4-phosphohydrolase (EC 3.1.3.66), encoded by INPP4A or INPP4B. KEGG R04372; MetaNetX MNXR108849.
- 1D-myo-inositol-1,3,4-trisphosphate + H2O => inositol-1,3-bisphosphate + Pi in the cytosol. MAR08801, no gene assigned. MetaNetX MNXR101560.
- H2O + inositol-1,3-bisphosphate => inositol-1-phosphate + Pi in the cytosol. D-myo-Inositol-1,3-bisphosphate 3-phosphohydrolase, encoded by MTM1. KEGG R03330; MetaNetX MNXR101563.
- 1-phosphatidyl-1D-myo-inositol-4-phosphate + H2O => 1,2-diacylglycerol-LD-PI pool + 1D-myo-inositol-1,4-bisphosphate + H+ in the cytosol. MAR08822 (EC 3.1.4.11), encoded by PLCB4 or PLCH1 or PLCD4 or PLCG1 or PLCB2 or PLCE1 or PLCZ1 or PLCH2 or PLCB3 or PLCD3 or PLCB1 or PLCD1 or PLCG2 or PLCXD2. MetaNetX MNXR102790.
- 1-phosphatidyl-1D-myo-inositol-3-phosphate + ATP => ADP + H+ + phosphatidylinositol-3,5-bisphosphate in the cytosol. MAR08815 (EC 2.7.1.68), encoded by PIP5K1B or PIP5K1A or PIP5KL1 or PIP5K1C. MetaNetX MNXR102709.
- ATP + PI pool => 1-phosphatidyl-1D-myo-inositol-5-phosphate + ADP + H+ in the Golgi apparatus. MAR06580 (EC 2.7.1.68), encoded by PIP5K1B or PIP5K1A or PIP5KL1 or PIP5K1C. PMID 9211928, 10231032, 11493657, 10358929. MetaNetX MNXR102845.
- 1-phosphatidyl-1D-myo-inositol-5-phosphate + H2O => PI pool + Pi in the Golgi apparatus. MAR06584 (EC 3.1.3.67), encoded by TPTE2 or PTEN. PMID 7556092, 9367831.
- 1-phosphatidyl-1D-myo-inositol-5-phosphate + ATP => 1-phosphatidyl-myo-inositol-3,5-bisphosphate + ADP + H+ in the Golgi apparatus. MAR06588 (EC 2.7.1.137), encoded by PIK3C3. PMID 9211928, 9043658, 11493657, 10358929. MetaNetX MNXR102817.
- ATP + PI pool => 1-phosphatidyl-1D-myo-inositol-5-phosphate + ADP + H+ in the endoplasmic reticulum. MAR06581 (EC 2.7.1.68), encoded by PIP5K1B or PIP5K1A or PIP5KL1 or PIP5K1C. PMID 9211928, 10231032, 11493657, 10358929. MetaNetX MNXR102845.
- 1-phosphatidyl-1D-myo-inositol-5-phosphate + H2O => PI pool + Pi in the endoplasmic reticulum. MAR06585 (EC 3.1.3.67), encoded by TPTE2 or PTEN. PMID 7556092, 9367831. MetaNetX MNXR103512.
- ATP + PI pool => 1-phosphatidyl-1D-myo-inositol-3-phosphate + ADP + H+ in the endoplasmic reticulum. ATP:1-phosphatidyl-1D-myo-inositol 3-phosphotransferase (EC 2.7.1.154), encoded by (PIK3C2A and PIK3C2B) or PIK3C2G. Rhea 12709; KEGG R03362; MetaNetX MNXR102823.
- 1-phosphatidyl-1D-myo-inositol-5-phosphate + ATP => 1-phosphatidyl-myo-inositol-3,5-bisphosphate + ADP + H+ in the endoplasmic reticulum. MAR06589 (EC 2.7.1.137), encoded by PIK3C3. PMID 9211928, 9043658, 11493657, 10358929. MetaNetX MNXR102817.
- 1-phosphatidyl-1D-myo-inositol-5-phosphate + ATP => ADP + H+ + phosphatidylinositol-3,5-bisphosphate in the endoplasmic reticulum. MAR08825 (EC 2.7.1.154), encoded by (PIK3C2A and PIK3C2B) or PIK3C2G. MetaNetX MNXR102816.
- 1D-myo-inositol-1,3,4,5-tetrakisphosphate + ATP => 1D-myo-inositol-1,3,4,5,6-pentakisphosphate + ADP + H+ in the nucleus. MAR08799 (EC 2.7.1.151), encoded by IPMK. MetaNetX MNXR101558.
- 1D-myo-inositol-1,4,5,6-tetrakisphosphate + ATP => 1D-myo-inositol-1,3,4,5,6-pentakisphosphate + ADP + H+ in the nucleus. ATP:1D-myo-inositol-1,4,5,6-tetrakisphosphate 3-phosphotransferase (EC 2.7.1.151), encoded by IPMK. Rhea 11856; KEGG R05801; MetaNetX MNXR95817.
- ATP + D-myo-inositol-1,4,5-trisphosphate => 1D-myo-inositol-1,4,5,6-tetrakisphosphate + ADP + H+ in the nucleus. ATP:1D-myo-inositol-1,4,5-trisphosphate 6-phosphotransferase (EC 2.7.1.151), encoded by IPMK. Rhea 17717; KEGG R05800; MetaNetX MNXR95818.
- ATP + D-myo-inositol-1,4,5-trisphosphate => 1D-myo-inositol-1,3,4,5-tetrakisphosphate + ADP + H+ in the nucleus. ATP:1D-myo-inositol-1,4,5-trisphosphate 3-phosphotransferase (EC 2.7.1.151), encoded by IPMK. Rhea 11020; KEGG R03433; MetaNetX MNXR101564.
- H2O + phosphatidylinositol-3,4,5-trisphosphate => phosphatidylinositol-4,5-bisphosphate + Pi in the nucleus. Phosphatidylinositol-3,4,5-trisphosphate 3-phosphohydrolase (EC 3.1.3.67), encoded by PTEN. Rhea 25017; KEGG R04513; MetaNetX MNXR102661.
- ATP + phosphatidylinositol-4,5-bisphosphate => ADP + H+ + phosphatidylinositol-3,4,5-trisphosphate in the nucleus. ATP:1-phosphatidyl-1D-myo-inositol-4,5-bisphosphate 3-phosphotransferase, encoded by PIK3CB or PIK3CG or PIK3CA or PIK3CD. Rhea 21292; KEGG R04545; MetaNetX MNXR102714.
- H2O + phosphatidylinositol-3,4,5-trisphosphate => 1-phosphatidyl-1D-myo-inositol-3,4-bisphosphate + Pi in the nucleus. 1-phosphatidyl-1D-myo-inositol-3,4,5-trisphosphate 5-phosphohydrolase, encoded by INPPL1 or INPP5D. Rhea 25528; KEGG R09827; MetaNetX MNXR102678.
- 1-phosphatidyl-1D-myo-inositol-3,4-bisphosphate + H2O => 1-phosphatidyl-1D-myo-inositol-4-phosphate + Pi in the nucleus. 1-Phosphatidyl-1D-myo-inositol 3,4-bisphosphate 3-phosphohydrolase, encoded by MTM1. KEGG R06875; MetaNetX MNXR102681.
- 1-phosphatidyl-1D-myo-inositol-4-phosphate + ATP => 1-phosphatidyl-1D-myo-inositol-3,4-bisphosphate + ADP + H+ in the nucleus. ATP:1-phosphatidyl-1D-myo-inositol-4-phosphate 3-phosphotransferase, encoded by (PIK3C2A and PIK3C2B) or PIK3C2G. Rhea 18373; KEGG R05795; MetaNetX MNXR102746.
- 1-phosphatidyl-1D-myo-inositol-3,4-bisphosphate + H2O => 1-phosphatidyl-1D-myo-inositol-3-phosphate + Pi in the nucleus. 1-phosphatidyl-1D-myo-inositol-3,4-bisphosphate 4-phosphohydrolase, encoded by INPP4A or INPP4B. Rhea 17193; KEGG R07299; MetaNetX MNXR102683.
- 1-phosphatidyl-1D-myo-inositol-3-phosphate + H2O => PI pool + Pi in the nucleus. 1-Phosphatidyl-1D-myo-inositol 3-phosphate 3-phosphohydrolase, encoded by MTM1. Rhea 12316; KEGG R03363; MetaNetX MNXR102704.
- ATP + PI pool => 1-phosphatidyl-1D-myo-inositol-3-phosphate + ADP + H+ in the nucleus. ATP:1-phosphatidyl-1D-myo-inositol 3-phosphotransferase, encoded by PIK3C3. Rhea 12709; KEGG R03362; MetaNetX MNXR102823.
- 1-phosphatidyl-1D-myo-inositol-3-phosphate + ATP => 1-phosphatidyl-1D-myo-inositol-3,4-bisphosphate + ADP + H+ in the nucleus. MAR08814, encoded by PIP5K1B or PIP5K1A or PIP5KL1 or PIP5K1C. MetaNetX MNXR102706.
- 1-phosphatidyl-1D-myo-inositol-3,4-bisphosphate + ATP => ADP + H+ + phosphatidylinositol-3,4,5-trisphosphate in the nucleus. MAR08811, encoded by PIP5K1B or PIP5K1A or PIP5KL1 or PIP5K1C. MetaNetX MNXR102684.
- ATP + PI pool => 1-phosphatidyl-1D-myo-inositol-4-phosphate + ADP + H+ in the nucleus. ATP:1-Phosphatidyl-1D-myo-inositol 4-phosphotransferase, encoded by PI4K2B or PI4KB or PI4K2A or PI4KA. Rhea 19877; KEGG R03361; MetaNetX MNXR102825.
- 1-phosphatidyl-1D-myo-inositol-4-phosphate + H2O => PI pool + Pi in the nucleus. ATP:1-Phosphatidyl-1D-myo-inositol 4-phosphotransferase, no gene assigned. Rhea 19877; KEGG R03361; MetaNetX MNXR102763.
- ATP + PI pool => 1-phosphatidyl-1D-myo-inositol-5-phosphate + ADP + H+ in the nucleus. MAR08831, encoded by PIP5K1B or PIP5K1A or PIP5KL1 or PIP5K1C. MetaNetX MNXR102844.
- 1-phosphatidyl-1D-myo-inositol-5-phosphate + ATP => ADP + H+ + phosphatidylinositol-4,5-bisphosphate in the nucleus. ATP:1-phosphatidyl-1D-myo-inositol-5-phosphate 4-phosphotransferase, encoded by PIP4K2A or PIP4K2C or PIP4K2B. Rhea 12280; KEGG R05803; MetaNetX MNXR102818.
- H2O + phosphatidylinositol-4,5-bisphosphate => 1-phosphatidyl-1D-myo-inositol-4-phosphate + Pi in the nucleus. Phosphatidyl-myo-inositol-4,5-bisphosphate 4-phosphohydrolase, encoded by SYNJ2 or OCRL or INPP5E or SYNJ1 or INPP5B. Rhea 22764; KEGG R04404; MetaNetX MNXR102718.
- 1-phosphatidyl-1D-myo-inositol-4-phosphate + ATP => ADP + H+ + phosphatidylinositol-4,5-bisphosphate in the nucleus. ATP:1-phosphatidyl-1D-myo-inositol-4-phosphate 5-phosphotransferase, encoded by PIP5K1B or PIP5K1A or PIP5KL1 or PIP5K1C. Rhea 14425; KEGG R03469; MetaNetX MNXR102765.
- H2O + phosphatidylinositol-4,5-bisphosphate => D-myo-inositol-1,4,5-trisphosphate + H+ + 1,2-diacylglycerol-LD-PI pool in the nucleus. 1-Phosphatidyl-1D-myo-inositol-4,5-bisphosphate inositoltrisphosphohydrolase (EC 3.1.4.11), encoded by PLCB4 or PLCD4 or PLCG1 or PLCB2 or PLCE1 or PLCZ1 or PLCB3 or PLCD3 or PLCB1 or PLCD1 or PLCG2. Rhea 33179; KEGG R03435; MetaNetX MNXR102727.
- 1-phosphatidyl-1D-myo-inositol-4-phosphate + H2O => 1D-myo-inositol-1,4-bisphosphate + H+ + 1,2-diacylglycerol-LD-PI pool in the nucleus. MAR08823 (EC 3.1.4.11), encoded by PLCB1. MetaNetX MNXR102790.
- H2O + PI pool => H+ + inositol-1-phosphate + 1,2-diacylglycerol-LD-PI pool in the nucleus. MAR08833 (EC 3.1.4.11), encoded by PLCB1. MetaNetX MNXR102851.

Genes: PLCB4, PLCH1, PLCD4, PLCG1, PLCB2, PLCE1, PLCZ1, PLCH2, PLCB3, PLCD3, PLCB1, PLCD1, PLCG2, PLCXD2, ISYNA1, MIOX, BPNT2, IMPA1, IMPA2, PIK3C3, MTMR12, MTM1, PIKFYVE, MTMR7, PHPT1, MTMR1, MTMR2, MTMR8, TNS2, NT5DC3, FIG4, NT5C, SGPP1, CTDSPL2, PTPRQ, MTMR6, DUSP11, SGPP2, MTMR14, INPPL1, PMPCA, INPP5F, ASB12, NT5M, PLPP6, SACM1L, MDP1, PI4K2B, PI4KB, PI4K2A, PI4KA, PIK3C2A, PIK3C2B, PIK3C2G, PIK3R5, INPP4A, INPP4B, TPTE2, PTEN, PIP5K1B, PIP5K1A, PIP5KL1, PIP5K1C, SYNJ2, OCRL, INPP5E, SYNJ1, INPP5B, PIP4P2, PIP4P1, PIP4K2A, PIP4K2C, PIP4K2B, PIK3CA, PIK3R1, PIK3CB, PIK3R2, PIK3CG, PIK3R3, PIK3CD, INPP5A, INPP5K, INPP5J, INPP1, ITPKC, ITPKA, ITPKB, MINPP1, INPP5D, ITPK1, IPMK, IPPK, IP6K2, PPIP5K2, IP6K3, PPIP5K1, IP6K1, NUDT10, NUDT4, NUDT11, NUDT3

Subsystem: Inositol phosphate metabolism